Burkholderia_xenovorans_LB400_SEED_model (yw595/SEED): Pyridoxin (Vitamin B6) Biosynthesis
Organism: Paraburkholderia xenovorans LB400
9 reactions and 7 genes.

1. ATP:pyridoxal 5'-phosphotransferase (rxn00124), EC 2.7.1.35
   ATP + Pyridoxal <=> ADP + Pyridoxal phosphate  (cytosol)
   Genes: peg.7704

2. D-erythrose 4-phosphate:NAD+ oxidoreductase (rxn01331), EC 1.2.1.72
   H2O + NAD + D-Erythrose4-phosphate <=> NADH + 2 H+ + 4-Phosphoerythronate  (cytosol)
   Genes: peg.5304

3. ATP:pyridoxal 5'-phosphotransferase (rxn01807), EC 2.7.1.35
   ATP + PM <=> ADP + Pyridoxamine phosphate  (cytosol)
   Genes: peg.7704

4. Pyridoxamine-5'-phosphate:oxygen oxidoreductase (deaminating) (rxn00208), EC 1.4.3.5
   H2O + O2 + Pyridoxamine phosphate => NH3 + Pyridoxal phosphate + H2O2  (cytosol)
   Genes: peg.5121

5. ATP:pyridoxal 5'-phosphotransferase (rxn01396), EC 2.7.1.-, 2.7.1.35
   ATP + Pyridoxol <=> ADP + Pyridoxine phosphate  (cytosol)
   Genes: peg.7704

6. Pyridoxine 5-phosphate:oxygen oxidoreductase (deaminating) (rxn00209), EC 1.4.3.5
   O2 + Pyridoxine phosphate => Pyridoxal phosphate + H2O2  (cytosol)
   Genes: peg.5121

7. O-Phospho-4-hydroxy-L-threonine:2-oxoglutarate aminotransferase (rxn03445), EC 2.6.1.52
   2-Oxoglutarate + 4-(Phosphonooxy)-threonine <=> L-Glutamate + 2-Oxo-3-hydroxy-4-phosphobutanoate  (cytosol)
   Genes: peg.4893

8. pyridoxine 5'-phosphate synthase (rxn04070), EC 2.6.99.2
   1-deoxy-D-xylulose5-phosphate + 3-Amino-2-oxopropyl phosphate => 2 H2O + Phosphate + 2 H+ + Pyridoxine phosphate  (cytosol)
   Genes: peg.2898

9. NAD-dependent threonine 4-phosphate dehydrogenase (rxn03951), EC 1.1.1.262
   NAD + 4-(Phosphonooxy)-threonine <=> NADH + H+ + 2-Amino-3-oxo-4-phosphonooxybutyrate  (cytosol)
   Genes: (peg.2720) or (peg.7392)

Genes: peg.7704, peg.5304, peg.5121, peg.4893, peg.2898, peg.2720, peg.7392